blankName (saracardoso/Metabolic_Models): Transport reactions (part 18 of 22)
Organism: Homo sapiens
4034 reactions and 586 genes.

- H+ [extracellular] => H+ [cytosol]. Proton Diffusion, no gene assigned. PMID 21749716. Rhea 34982, 34979; MetaNetX MNXR100765. Closed in the default model.
- thiamin-P [extracellular] => thiamin-P [cytosol]. Thiamine Monophosphate Transport (Passive - Red Blood Cell), no gene assigned. PMID 21749716. MetaNetX MNXR104822. Closed in the default model.
- core 4 [Golgi apparatus] => core 4 [extracellular]. Core4 (Mucin O-Glycan) Export, no gene assigned. PMID 25901891. Closed in the default model.
- core 5 [Golgi apparatus] => core 5 [extracellular]. Core5 (Mucin O-Glycan) Export, no gene assigned. PMID 25901891. Closed in the default model.
- core 7 [Golgi apparatus] => core 7 [extracellular]. Core7 (Mucin O-Glycan) Export, no gene assigned. PMID 25901891. Closed in the default model.
- core 8 [Golgi apparatus] => core 8 [extracellular]. Core8 (Mucin O-Glycan) Export, no gene assigned. PMID 25901891. Closed in the default model.
- disialyl-T antigen [Golgi apparatus] => disialyl-T antigen [extracellular]. Dst_Antigen (Mucin O-Glycan) Export, no gene assigned. PMID 25901891.
- de-Fuc form of PA6 (wo peptide linkage) [extracellular] => de-Fuc form of PA6 (wo peptide linkage) [cytosol]. De-Fuc Form of Pa6 (W/O Peptide Linkage) Transport, Lysosome to Extracellular, no gene assigned. PMID 25901891. Closed in the default model.
- sialyl-Tn antigen [Golgi apparatus] => sialyl-Tn antigen [extracellular]. Stn_Antigen (Mucin O-Glycan) Export, no gene assigned. PMID 25901891.
- F1alpha [extracellular] <=> F1alpha [lysosome]. Transport of F1Alpha, Lysosomal (EC 6.2.1.2), no gene assigned.
- F1alpha [extracellular] <=> F1alpha [Golgi apparatus]. Transport of F1Alpha, Golgi Apparatus, no gene assigned.
- F1alpha [Golgi apparatus] => F1alpha [lysosome]. MAR08259, no gene assigned. MetaNetX MNXR99085. Closed in the default model.
- glcnac-alpha-1,4-core 1 [Golgi apparatus] => glcnac-alpha-1,4-core 1 [cytosol]. Transport of gncore  1, Golgi Apparatus, no gene assigned. Closed in the default model.
- glcnac-alpha-1,4-core 1 [cytosol] => glcnac-alpha-1,4-core 1 [extracellular]. Extracellular Transport of gncore  1, no gene assigned. Closed in the default model.
- 4-hydroxyphenyllactate [cytosol] + H+ [cytosol] => H+ [mitochondria] + 4-hydroxyphenyllactate [mitochondria]. Transport of 3-(4-Hydroxyphenyl)Lactate, Mitochondrial, no gene assigned. Closed in the default model.
- 3-hydroxyisobutyrate [mitochondria] => 3-hydroxyisobutyrate [cytosol]. Transport of 3-Hydroxy-Isobutyrate, Mitochondrial, no gene assigned.
- 3-hydroxyisobutyrate [cytosol] <=> 3-hydroxyisobutyrate [extracellular]. Transport of 3-Hydroxy-2-Methylpropanoate, Diffusion (EC 3.1.1.4), no gene assigned.
- hydracrylate [cytosol] <=> hydracrylate [mitochondria]. Transport of 3-Hydroxypropionate, Mitochondrial, no gene assigned.
- N-acetyl-L-glutamate [cytosol] <=> N-acetyl-L-glutamate [mitochondria]. Transport of N-Acetyl-L-Glutamate, Mitochondrial (EC 6.2.1.2), no gene assigned.
- homoserine [mitochondria] => homoserine [cytosol]. Transport of L-Homoserine, Mitochondrial, no gene assigned. Closed in the default model.
- PGP-CL pool [mitochondria] => PGP-CL pool [cytosol]. Transport of Phosphatidyl Glycerol Phosphate, Mitochondrial (EC 6.2.1.2), no gene assigned. Closed in the default model.
- O-methylhippurate [cytosol] => O-methylhippurate [extracellular]. Transport of O-Methylhippurate, Extracellular, no gene assigned. PMID 4436409. Closed in the default model.
- prostaglandin E2 [mitochondria] => prostaglandin E2 [cytosol]. Transport of Prostaglandin E2, Mitochondrial, no gene assigned. Rhea 50987, 50984. Closed in the default model.
- lathosterol [cytosol] => lathosterol [endoplasmic reticulum]. Transport of 5Alpha-Cholest-7-En-3Beta-Ol, Endoplasmatic Reticulum, no gene assigned. Closed in the default model.
- PG-CL pool [mitochondria] <=> PG-CL pool [cytosol]. Transport of Phosphatidylglycerol, Endoplasmatic Reticulum, no gene assigned.
- PG-CL pool [extracellular] <=> PG-CL pool [cytosol]. Phosphatidylglycerol Transport (EC 3.1.3.18), no gene assigned. PMID 2164460, 6290284. MetaNetX MNXR102544.
- ATP [cytosol] + H2O [cytosol] + PG-CL pool [cytosol] => ADP [cytosol] + H+ [cytosol] + Pi [cytosol] + PG-CL pool [extracellular]. Phosphatidylglycerol Transport by ABCa3, encoded by ABCA3.
- glycogenin G4G4 [cytosol] <=> glycogenin G4G4 [extracellular]. Transport of Phosphorylase-Limit Dextrin, no gene assigned.
- 3alpha,7alpha-dihydroxy-5beta-cholestanate [cytosol] + ATP [cytosol] + H2O [cytosol] => ADP [cytosol] + H+ [cytosol] + Pi [cytosol] + 3alpha,7alpha-dihydroxy-5beta-cholestanate [extracellular]. Transport of 3Alpha, 7Alpha-Dihydroxy-5Beta-Cholestanate, Active Transport, encoded by ABCB11 or ABCC3 or ABCC11. PMID 19498215. Closed in the default model.
- 3alpha,7alpha-dihydroxy-5beta-cholestanate [cytosol] + Na+ [cytosol] <=> Na+ [extracellular] + 3alpha,7alpha-dihydroxy-5beta-cholestanate [extracellular]. Transport of 3Alpha, 7Alpha-Dihydroxy-5Beta-Cholestanate, Sodium Symport, encoded by SLC10A1. PMID 19498215.
- 3alpha,7alpha,12alpha-trihydroxy-5beta-cholestanate [cytosol] + ATP [cytosol] + H2O [cytosol] => ADP [cytosol] + H+ [cytosol] + Pi [cytosol] + 3alpha,7alpha,12alpha-trihydroxy-5beta-cholestanate [extracellular]. Transport of 3Alpha, 7Alpha, 12Alpha-Trihydroxy-5Beta-Cholestanoate, Active Transport, encoded by ABCB11 or ABCC3 or ABCC11. PMID 19498215. Closed in the default model.
- 3alpha,7alpha,12alpha-trihydroxy-5beta-cholestanate [cytosol] + Na+ [cytosol] <=> Na+ [extracellular] + 3alpha,7alpha,12alpha-trihydroxy-5beta-cholestanate [extracellular]. Transport of 3Alpha, 7Alpha, 12Alpha-Trihydroxy-5Beta-Cholestanoate, Sodium Symport, encoded by SLC10A1. PMID 19498215.
- 5beta-cholestane-3alpha,7alpha,26-triol [cytosol] + ATP [cytosol] + H2O [cytosol] => ADP [cytosol] + H+ [cytosol] + Pi [cytosol] + 5beta-cholestane-3alpha,7alpha,26-triol [extracellular]. Transport of 5Beta-Cholestane-3Alpha, 7Alpha, 26-Triol, Active Transport, encoded by ABCB11 or ABCC3 or ABCC11. PMID 19498215. Closed in the default model.
- 5beta-cholestane-3alpha,7alpha,26-triol [cytosol] + Na+ [cytosol] => Na+ [extracellular] + 5beta-cholestane-3alpha,7alpha,26-triol [extracellular]. Transport of 5Beta-Cholestane-3Alpha, 7Alpha, 26-Triol, Sodium Symport, encoded by SLC10A1. PMID 19498215. Closed in the default model.
- ATP [cytosol] + H2O [cytosol] + 7-Ketolithocholate [cytosol] => ADP [cytosol] + H+ [cytosol] + Pi [cytosol] + 7-Ketolithocholate [extracellular]. Transport of 7-Ketolithocholate, Active Transport, encoded by ABCB11 or ABCC3 or ABCC11. PMID 19498215. Closed in the default model.
- Na+ [cytosol] + 7-Ketolithocholate [cytosol] <=> Na+ [extracellular] + 7-Ketolithocholate [extracellular]. Transport of 7-Ketolithocholate, Sodium Symport, encoded by SLC10A1. PMID 19498215.
- H+ [extracellular] + Glycylleucine [extracellular] => H+ [cytosol] + Glycylleucine [cytosol]. Transport of Glycylleucine by the Apical Pept1 Amino Acid Transporters, encoded by SLC15A1. PMID 7858848, 14965252, 14977407, 10330047. MetaNetX MNXR100350.
- H+ [extracellular] + phenylpyruvate [extracellular] <=> H+ [cytosol] + phenylpyruvate [cytosol]. Transport of Phenylpyruvate via Proton Symport, encoded by SLC16A7 or SLC16A3 or SLC16A1. PMID 4418160.
- H+ [mitochondria] + phenylpyruvate [mitochondria] <=> H+ [cytosol] + phenylpyruvate [cytosol]. Transport of Phenylpyruvate via Proton Symport, Mitochondrial, encoded by MPC1 and MPC2. PMID 22883228, 25748677.
- vanillylmandelate [cytosol] => vanillylmandelate [extracellular]. Transport 3-Methoxy-4-Hydroxymandelate, Extracellular, no gene assigned. PMID 15317907.
- glyoxalate [cytosol] => glyoxalate [extracellular]. Transport of Glyoxylate, Extracellular, no gene assigned. PMID 17055076, 23966945. MetaNetX MNXR100306.
- 2-methylbutyrylglycine [mitochondria] => 2-methylbutyrylglycine [cytosol]. 2-Methylbutyrylglycine Transport, Mitochondrial, no gene assigned. Closed in the default model.
- 3-methylcrotonoylglycine [mitochondria] => 3-methylcrotonoylglycine [cytosol]. 3-Methyl-Crotonyl-Glycine Transport, Mitochondrial, no gene assigned. Closed in the default model.
- isovalerylglycine [mitochondria] => isovalerylglycine [cytosol]. Isovalerylglycine Transport, Mitochondrial, no gene assigned.
- N-Acetyl-Tyrosine [mitochondria] => N-Acetyl-Tyrosine [cytosol]. Transport of N-Acetyl-Tyrosine into Cytosol, no gene assigned. PMID 7705801, 2507878, 11005799. Closed in the default model.
- N-Acetyl-Tyrosine [cytosol] => N-Acetyl-Tyrosine [extracellular]. Secretion of N-Acetyl-Tyrosine, no gene assigned. PMID 7705801, 2507878, 11005799. Closed in the default model.
- Succinylacetone [cytosol] => Succinylacetone [extracellular]. Transport of Succinylacetone, no gene assigned.
- N-Acetylvanilalanine [mitochondria] => N-Acetylvanilalanine [cytosol]. Transport of Acetyl-Vanilalanine, no gene assigned. Closed in the default model.
- N-Acetylvanilalanine [cytosol] => N-Acetylvanilalanine [extracellular]. Secretion of Acetyl-Vanilalanine, no gene assigned. Closed in the default model.
- Vanil-Lactate [cytosol] => Vanil-Lactate [extracellular]. Secretion of Vanil-Lactate, no gene assigned. Closed in the default model.
- 2-Hydroxy-3-Methyl-Valerate [cytosol] => 2-Hydroxy-3-Methyl-Valerate [extracellular]. Transport of 2-Hydroxy-3-Methyl-Valerate, no gene assigned. Closed in the default model.
- 2-Hydroxy-Isovalerate [cytosol] <=> 2-Hydroxy-Isovalerate [extracellular]. Transport of 2-Hydroxy-Isovalerate, no gene assigned.
- 2-Methyl-3-Hydroxy-Butyrate [mitochondria] => 2-Methyl-3-Hydroxy-Butyrate [cytosol]. Transport of 2-Methyl-3-Hydroxy-Butyrate, Mitochondrial, no gene assigned. Closed in the default model.
- 2-Methyl-3-Hydroxy-Butyrate [cytosol] => 2-Methyl-3-Hydroxy-Butyrate [extracellular]. Transport of 2-Methyl-3-Hydroxy-Butyrate, Extracellular, no gene assigned. Closed in the default model.
- 2-Methyl-3-Oxo-Valerate [mitochondria] => 2-Methyl-3-Oxo-Valerate [cytosol]. Transport of 2-Methyl-3-Oxo-Valerate, Mitochondrial, no gene assigned. Closed in the default model.
- 2-Methyl-3-Hydroxy-Valerate [cytosol] => 2-Methyl-3-Hydroxy-Valerate [extracellular]. Transport of 2-Methyl-3-Hydroxy-Valerate, no gene assigned. Closed in the default model.
- 3-Hydroxy-3-Methyl-Glutarate [cytosol] => 3-Hydroxy-3-Methyl-Glutarate [extracellular]. Transport of 3-Hydroxy-3-Methyl-Glutarate, no gene assigned.
- 3-Methyl-Glutaconate [mitochondria] => 3-Methyl-Glutaconate [cytosol]. Transport of 3-Methyl-Glutaconate, Mitochondrial, no gene assigned. Closed in the default model.
- 3-Methyl-Glutaconate [cytosol] => 3-Methyl-Glutaconate [extracellular]. Transport of 3-Methyl-Glutaconate, Extracellular, no gene assigned. Closed in the default model.
- 3-Methyl-Glutarate [cytosol] => 3-Methyl-Glutarate [extracellular]. Transport of 3-Methyl-Glutarate, no gene assigned. Closed in the default model.
- Propionyl-Glycine [mitochondria] => Propionyl-Glycine [cytosol]. Transport of Propionyl-Glycine, Mitochondrial, no gene assigned. Closed in the default model.
- Propionyl-Glycine [cytosol] => Propionyl-Glycine [extracellular]. Transport of Propionyl-Glycine, Extracellular, no gene assigned. Closed in the default model.
- Mevalonate-Lactone [cytosol] => Mevalonate-Lactone [extracellular]. Transport of Mevalonate-Lactone, no gene assigned. PMID 11522061. Closed in the default model.
- Tiglyl Glycine [mitochondria] => Tiglyl Glycine [cytosol]. Transport of Tiglylglycine, Mitochondrial, no gene assigned. Closed in the default model.
- Tiglyl Glycine [cytosol] => Tiglyl Glycine [extracellular]. Transport of Tiglylglycine, Extracellular, no gene assigned. Closed in the default model.
- 3-Hydroxy-Glutarate [mitochondria] => 3-Hydroxy-Glutarate [cytosol]. Transport of 3-Hydroxy-Glutarate, Mitochondrial, no gene assigned. PMID 16573641, 18348873, 16111821.
- 3-Hydroxy-Glutarate [cytosol] => 3-Hydroxy-Glutarate [extracellular]. Transport of 3-Hydroxy-Glutarate, Extracellular, no gene assigned. PMID 16573641, 18348873, 16111821. Closed in the default model.
- Glutaconate [mitochondria] => Glutaconate [cytosol]. Transport of Glutaconate, Mitochondrial, no gene assigned. PMID 15922108. Closed in the default model.
- Glutaconate [cytosol] => Glutaconate [extracellular]. Transport of Glutaconate, Extracellular, no gene assigned. PMID 15922108. Closed in the default model.
- 3-Hydroxyisovaleric Acid [mitochondria] => 3-Hydroxyisovaleric Acid [cytosol]. Transport of 3-Hydroxy-Isovalerate, Mitochondrial, no gene assigned. PMID 4684367, 7116632. Closed in the default model.
- 3-Hydroxyisovaleric Acid [cytosol] => 3-Hydroxyisovaleric Acid [extracellular]. Transport of 3-Hydroxy-Isovalerate, Extracellular, no gene assigned. PMID 4684367, 7116632. Closed in the default model.
- 3-Hydroxy-Adipate [peroxisome] => 3-Hydroxy-Adipate [cytosol]. Transport of 3-Hydroxy-Adipate, Peroxisomal, no gene assigned. PMID 2739576.
- 3-Hydroxy-Adipate [cytosol] => 3-Hydroxy-Adipate [extracellular]. Transport of 3-Hydroxy-Adipate, Extracellular, no gene assigned. PMID 2739576.
- 3-Hydroxy-Sebacic Acid [peroxisome] => 3-Hydroxy-Sebacic Acid [cytosol]. Transportof 3-Hydroxy-Sebacic Acid, Peroxisomal, no gene assigned. PMID 8295400, 14708889, 1444166.
- 3-Hydroxy-Sebacic Acid [cytosol] => 3-Hydroxy-Sebacic Acid [extracellular]. Transport of 3-Hydroxy-Sebacic Acid, Extracellular (EC 2.3.1.1), no gene assigned. PMID 8295400, 14708889, 1444166.
- 3-Hydoxy-Suberic Acid [peroxisome] => 3-Hydoxy-Suberic Acid [cytosol]. Transport of 3-Hydoxy-Suberic Acid, Peroxisomal, no gene assigned. PMID 2001377.
- 3-Hydoxy-Suberic Acid [cytosol] => 3-Hydoxy-Suberic Acid [extracellular]. Transport of 3-Hydoxy-Suberic Acid, Extracellular, no gene assigned. PMID 2001377.
- 5-Hydroxyhexanoic Acid [cytosol] => 5-Hydroxyhexanoic Acid [extracellular]. Transport of 5-Hydroxy-Hexanoate, Extracellular (EC 2.6.1.2), no gene assigned. PMID 8371066. Closed in the default model.
- 7-Hydroxy-Octanoate [cytosol] => 7-Hydroxy-Octanoate [extracellular]. Transport of 7-Hydroxy-Octanoate, Extracellular, no gene assigned. PMID 8799296, 2094705. Closed in the default model.
- Ethylmalonic Acid [cytosol] => Ethylmalonic Acid [extracellular]. Transport of Ethylmalonic Acid, no gene assigned. PMID 500826, 8283379, 22133302, 8725270. Closed in the default model.
- Hexanoyl-Glycine [cytosol] => Hexanoyl-Glycine [extracellular]. Transport of Hexanoyl-Glycine, no gene assigned. PMID 500826, 8283379, 22133302, 8725270. Closed in the default model.
- Methyl-Succinate [cytosol] => Methyl-Succinate [extracellular]. Transport of Methyl-Succinate, no gene assigned. PMID 8799296, 2094705. Closed in the default model.
- Suberyl-Glycine [cytosol] => Suberyl-Glycine [extracellular]. Transport of Suberyl-Glycine, no gene assigned. PMID 2775902, 947635. Closed in the default model.
- 4-Hydroxy-Butyrate [mitochondria] => 4-Hydroxy-Butyrate [cytosol]. Transport of 4-Hydroxy-Butyrate, Mitochondrial, no gene assigned. PMID 9553943, 3126356.
- 4-Hydroxy-Butyrate [cytosol] => 4-Hydroxy-Butyrate [extracellular]. Transport of 4-Hydroxy-Butyrate, Extracellular, no gene assigned. PMID 9553943, 3126356.
- 1-alkyl-2-lysoglycerol-3-phosphocholine [cytosol] + ATP [cytosol] + H2O [cytosol] => 1-alkyl-2-lysoglycerol-3-phosphocholine [extracellular] + ADP [cytosol] + H+ [cytosol] + Pi [cytosol]. 1-Alkyl 2-Acylglycerol 3-Phosphocholine Transport (EC 3.6.3.44, 3.6.3.1), encoded by ABCB4 or ATP8B1 or ATP8B2 or ABCA1 or ATP10A. PMID 9070263, 11355874, 25947375. Closed in the default model.
- 2-acetyl-1-alkyl-sn-glycero-3-phosphocholine [cytosol] + ATP [cytosol] + H2O [cytosol] => 2-acetyl-1-alkyl-sn-glycero-3-phosphocholine [extracellular] + ADP [cytosol] + H+ [cytosol] + Pi [cytosol]. Transport of 1-Alkyl 2-Acteylglycerol 3-Phosphocholine (EC 3.6.3.44, 3.6.3.1), encoded by ABCB4 or ATP8B1 or ATP8B2 or ABCA1 or ATP10A. PMID 9070263, 11355874, 25947375. Closed in the default model.
- SM pool [cytosol] => SM pool [extracellular]. Transport of Sphingomyeline, no gene assigned. Closed in the default model.
- ATP [cytosol] + digalactosylceramidesulfate [cytosol] + H2O [cytosol] => ADP [cytosol] + digalactosylceramidesulfate [extracellular] + H+ [cytosol] + Pi [cytosol]. Extracellular Transport of Digalactosylceramidesulfate, Active Transport (EC 3.6.3.44), encoded by ABCB1 or ABCC1.
- ATP [cytosol] + H2O [cytosol] + SM pool [cytosol] => ADP [cytosol] + H+ [cytosol] + Pi [cytosol] + SM pool [extracellular]. Extracellular Transport of Sphingomyeline, Active Transport (EC 3.6.3.44), encoded by ABCB1 or ABCC1.
- 2-Hydroxy-Glutarate [cytosol] => 2-Hydroxy-Glutarate [extracellular]. Transport of 2-Hydroxy-Glutarate, Extracellular, no gene assigned. PMID 16573641. Closed in the default model.
- Glutarate [cytosol] => Glutarate [extracellular]. Transport of Glutarate, Extracellular, no gene assigned. Closed in the default model.
- 7Z,10Z-Hexadecadienoic Acid [mitochondria] + H+ [inner mitochondria] => H+ [mitochondria] + 7Z,10Z-Hexadecadienoic Acid [cytosol]. Transport of 7Z, 10Z-Hexadecadienoic Acid into Cytosol, encoded by UCP1. PMID 20388489, 18628202, 11446442, 10428973.
- ATP [cytosol] + H2O [cytosol] + 7Z,10Z-Hexadecadienoic Acid [cytosol] => ADP [cytosol] + H+ [cytosol] + Pi [cytosol] + 7Z,10Z-Hexadecadienoic Acid [extracellular]. Transport of 7Z, 10Z-Hexadecadienoic Acid into Extracellular Space, no gene assigned. PMID 24653705, 9831619, 5555776, 23104810.
- (Z,Z,Z)-7,10,13-Hexadecatrienoic Acid [mitochondria] + H+ [inner mitochondria] => H+ [mitochondria] + (Z,Z,Z)-7,10,13-Hexadecatrienoic Acid [cytosol]. Transport of 7, 10, 13-Hexadecatrienoic Acid into Cytosol, encoded by UCP1. PMID 20388489, 18628202, 11446442, 10428973.
- ATP [cytosol] + H2O [cytosol] + (Z,Z,Z)-7,10,13-Hexadecatrienoic Acid [cytosol] => ADP [cytosol] + H+ [cytosol] + Pi [cytosol] + (Z,Z,Z)-7,10,13-Hexadecatrienoic Acid [extracellular]. Transport of 7, 10, 13-Hexadecatrienoic Acid into Extracellular Space, no gene assigned. PMID 24653705, 9831619, 5555776, 23104810.
- Trans-Delta-2-Heptadecanoic Acid [mitochondria] + H+ [inner mitochondria] => H+ [mitochondria] + Trans-Delta-2-Heptadecanoic Acid [cytosol]. Transport of Trans-Delta-2-Heptadecanoic Acid, Mitochondrial, encoded by UCP1. PMID 20388489, 18628202, 11446442, 10428973.
- ATP [cytosol] + H2O [cytosol] + Trans-Delta-2-Heptadecanoic Acid [cytosol] => ADP [cytosol] + H+ [cytosol] + Pi [cytosol] + Trans-Delta-2-Heptadecanoic Acid [extracellular]. Transport of Trans-Delta-2-Heptadecanoic Acid, Extracellular, no gene assigned. PMID 24653705, 9831619, 5555776, 23104810.
- ATP [cytosol] + H2O [cytosol] + Trans,Cis,Cis-2,11,14-Eicosatrienoic Acid [cytosol] => ADP [cytosol] + H+ [cytosol] + Pi [cytosol] + Trans,Cis,Cis-2,11,14-Eicosatrienoic Acid [extracellular]. Transport of Trans, Cis, Cis-2, 11, 14-Eicosatrienoic Acid, no gene assigned. Closed in the default model.
- 5,8,11,14,17-Eicosapentenoic Acid [mitochondria] + H+ [inner mitochondria] => H+ [mitochondria] + 5,8,11,14,17-Eicosapentenoic Acid [cytosol]. Transport of 5, 8, 11, 14, 17-Eicosapentenoic Acid, Mitochondrial, encoded by UCP1. PMID 20388489, 18628202, 11446442, 10428973.
- ATP [cytosol] + H2O [cytosol] + 5,8,11,14,17-Eicosapentenoic Acid [cytosol] => ADP [cytosol] + H+ [cytosol] + Pi [cytosol] + 5,8,11,14,17-Eicosapentenoic Acid [extracellular]. Transport of 5, 8, 11, 14, 17-Eicosapentenoic Acid, Extracellular Space, no gene assigned. PMID 24653705, 9831619, 5555776, 23104810.
- 4-androstene-3,17-dione [cytosol] + ATP [cytosol] + H2O [cytosol] => ADP [cytosol] + H+ [cytosol] + Pi [cytosol] + 4-androstene-3,17-dione [extracellular]. Transport of Androst-4-Ene-3, 17-Dione, Extracellular, encoded by ABCB1. PMID 15290871.
- 5alpha-androstane-3alpha,17beta-diol [cytosol] + ATP [cytosol] + H2O [cytosol] => ADP [cytosol] + H+ [cytosol] + Pi [cytosol] + 5alpha-androstane-3alpha,17beta-diol [extracellular]. Transport of 5Alpha-Androstane-3Alpha, 17Beta-Diol, Extracellular, encoded by ABCB1. PMID 15290871.
- 2-hydroxyestradiol-17beta [cytosol] + ATP [cytosol] + H2O [cytosol] => ADP [cytosol] + H+ [cytosol] + Pi [cytosol] + 2-hydroxyestradiol-17beta [extracellular]. Transport of 2-Hydroxyestradiol-17Beta, Extracellular, encoded by ABCB1. PMID 15290871.
- 2-methoxyestrone [cytosol] + ATP [cytosol] + H2O [cytosol] => ADP [cytosol] + H+ [cytosol] + Pi [cytosol] + 2-methoxyestrone [extracellular]. Transport of 2-Methoxyestrone, Extracellular, encoded by ABCB1. PMID 15290871.
- 2-methoxyestradiol-17beta [cytosol] + ATP [cytosol] + H2O [cytosol] => ADP [cytosol] + H+ [cytosol] + Pi [cytosol] + 2-methoxyestradiol-17beta [extracellular]. Transport of 2-Methoxyestradiol-17Beta, Extracellular, encoded by ABCB1. PMID 15290871.
- 21-hydroxyallopregnanolone [cytosol] + ATP [cytosol] + H2O [cytosol] => ADP [cytosol] + H+ [cytosol] + Pi [cytosol] + 21-hydroxyallopregnanolone [extracellular]. Transport of 21-Hydroxyallopregnanolone, Extracellular, encoded by ABCB1. PMID 15290871.
- 11-deoxycortisol [cytosol] + ATP [cytosol] + H2O [cytosol] => ADP [cytosol] + H+ [cytosol] + Pi [cytosol] + 11-deoxycortisol [extracellular]. Transport of 11-Deoxycortisol, Extracellular, encoded by ABCB1. PMID 15290871.
- 11-deoxycorticosterone [cytosol] + ATP [cytosol] + H2O [cytosol] => ADP [cytosol] + H+ [cytosol] + Pi [cytosol] + 11-deoxycorticosterone [extracellular]. Transport of 11-Deoxycorticosterone, Extracellular, encoded by ABCB1. PMID 15290871.
- ATP [cytosol] + H2O [cytosol] + pregnenolone [cytosol] => ADP [cytosol] + H+ [cytosol] + Pi [cytosol] + pregnenolone [extracellular]. Transport of Pregnenolone, Extracellular, encoded by ABCB1. PMID 15290871.
- allopregnanolone [cytosol] + ATP [cytosol] + H2O [cytosol] => ADP [cytosol] + H+ [cytosol] + Pi [cytosol] + allopregnanolone [extracellular]. Transport of Allopregnanolone, Extracellular, encoded by ABCB1. PMID 15290871.
- 17alpha-hydroxyprogesterone [cytosol] + ATP [cytosol] + H2O [cytosol] => ADP [cytosol] + H+ [cytosol] + Pi [cytosol] + 17alpha-hydroxyprogesterone [extracellular]. Transport of 17Alpha-Hydroxyprogesterone, Extracellular, encoded by ABCB1. PMID 15290871.
- 17alpha-hydroxypregnenolone [cytosol] + ATP [cytosol] + H2O [cytosol] => ADP [cytosol] + H+ [cytosol] + Pi [cytosol] + 17alpha-hydroxypregnenolone [extracellular]. Transport of 17Alpha-Hydroxypregnenolone, Extracellular, encoded by ABCB1. PMID 15290871.
- 5alpha-pregnane-3,20-dione [cytosol] + ATP [cytosol] + H2O [cytosol] => ADP [cytosol] + H+ [cytosol] + Pi [cytosol] + 5alpha-pregnane-3,20-dione [extracellular]. Transport of 5Alpha-Pregnane-3, 20-Dione, Extracellular, encoded by ABCB1. PMID 15290871.
- ATP [cytosol] + H2O [cytosol] + pregnenolone sulfate [cytosol] => ADP [cytosol] + H+ [cytosol] + Pi [cytosol] + pregnenolone sulfate [extracellular]. Transport of Pregnenolone Sulfate, Extracellular, encoded by ABCB1. PMID 15290871.
- 17alpha-hydroxypregnenolone sulfate [cytosol] + ATP [cytosol] + H2O [cytosol] => ADP [cytosol] + H+ [cytosol] + Pi [cytosol] + 17alpha-hydroxypregnenolone sulfate [extracellular]. Transport of 17Alpha-Hydroxypregnenolone Sulfate, Extracellular, encoded by ABCB1. PMID 15290871.
- 4-hydroxy-2-nonenal [cytosol] + ATP [cytosol] + H2O [cytosol] => ADP [cytosol] + H+ [cytosol] + Pi [cytosol] + 4-hydroxy-2-nonenal [extracellular]. Transport (ATP-Dependent) into Extracellular Space (EC 3.6.3.44), encoded by ABCC1. PMID 17121932.
- D-glucarate [extracellular] => D-glucarate [cytosol]. Transport by Glut-5 Transporter into Extracellular Space, encoded by SLC2A5. PMID 23084044. Rhea 28477, 28474. Closed in the default model.
- 2-hydroxyphenylacetate [cytosol] + H+ [cytosol] <=> H+ [extracellular] + 2-hydroxyphenylacetate [extracellular]. 2-Hydroxyphenylacetate Proton Symport, Cytosol (EC 3.6.3.44), encoded by SLC16A1. PMID 15686408.
- N8-acetylspermidine [cytosol] <=> N8-acetylspermidine [extracellular]. N (8)-Acetylspermidinium Transport, Cytosol, encoded by SLC22A1. PMID 23851697.
- N-methylsalsolinol [cytosol] => N-methylsalsolinol [extracellular]. Facilitated Diffusion Through Uniport Oct2 into Extracellular Space, encoded by SLC22A2. PMID 17460754. Closed in the default model.
- salsolinol [cytosol] <=> salsolinol [extracellular]. Facilitated Diffusion Through Uniport Oct2 into Extracellular Space (EC 3.6.3.44), encoded by SLC22A2. PMID 17460754.
- H+ [extracellular] + 2-oxobutyrate [extracellular] <=> 2-oxobutyrate [cytosol] + H+ [cytosol]. Transport by Monocarboxylate Transporter-2 into Extracellular Space, encoded by SLC16A7. PMID 9786900, 17502341.
- 2-oxobutyrate [cytosol] + H+ [cytosol] => 2-oxobutyrate [mitochondria] + H+ [mitochondria]. MAR05348, encoded by SLC16A8 or SLC16A6 or SLC16A7 or SLC16A3 or SLC16A1 or SLC16A4 or SLC16A5. PMID 12107270, 12739169, 12829793, 17245649, 18375207, 8476015, 8557697, 9786900. MetaNetX MNXR94813.
- 2-oxobutyrate [mitochondria] + H+ [inner mitochondria] => 2-oxobutyrate [cytosol] + H+ [mitochondria]. MAR05349, encoded by SLC16A8 or SLC16A6 or SLC16A7 or SLC16A3 or SLC16A1 or SLC16A4 or SLC16A5. PMID 17603022, 6240978, 7876265. MetaNetX MNXR105472. Closed in the default model.
- ATP [cytosol] + H2O [cytosol] + protoporphyrin [cytosol] => ADP [cytosol] + H+ [cytosol] + Pi [cytosol] + protoporphyrin [extracellular]. Transport by ABCg2 into Extracellular Space (EC 3.6.3.44), encoded by ABCG2. PMID 20705604.
- H+ [cytosol] + tyramine [cytosol] <=> H+ [extracellular] + tyramine [extracellular]. Tyraminium Proton Symport, Cytosol (EC 3.6.3.44), encoded by SLC29A4. PMID 16099839.
- H+ [cytosol] + tryptamine [cytosol] => H+ [extracellular] + tryptamine [extracellular]. Tryptaminium Transport, Cytosol, encoded by SLC29A4. PMID 16099839, 22396231. Closed in the default model.
- H+ [cytosol] + N-methylsalsolinol [cytosol] => H+ [extracellular] + N-methylsalsolinol [extracellular]. Transport by Pmat Transporter into Extracellular Space (EC 3.6.3.44), encoded by SLC29A4. PMID 26376205. Closed in the default model.
- Na+ [extracellular] + selenomethionine [extracellular] => Na+ [cytosol] + selenomethionine [cytosol]. Transport in via Sodium Symport into Extracellular Space, encoded by (CLTRN and SLC6A19) or (ACE2 and SLC6A19) or SLC38A1 or SLC38A2 or SLC22A5 or SLC6A14. PMID 2723818. Closed in the default model.
- selenomethionine [extracellular] <=> selenomethionine [cytosol]. Assumed Passive Diffusion into Extracellular Space, no gene assigned.
- 5(S)-HEPE [cytosol] + ATP [cytosol] + H2O [cytosol] => ADP [cytosol] + H+ [cytosol] + Pi [cytosol] + 5(S)-HEPE [extracellular]. Transport (ATP-Dependent) into Extracellular Space, encoded by ABCC1 or ABCC4. PMID 18353444, 23945567.
- 5,15-DiHETE [cytosol] + ATP [cytosol] + H2O [cytosol] => ADP [cytosol] + H+ [cytosol] + Pi [cytosol] + 5,15-DiHETE [extracellular]. Transport (ATP-Dependent) into Extracellular Space (EC 3.6.3.44), encoded by ABCC1 or ABCC4. PMID 18353444, 23945567.
- 15-deoxy-prostaglandin J2 [cytosol] + ATP [cytosol] + H2O [cytosol] => ADP [cytosol] + H+ [cytosol] + Pi [cytosol] + 15-deoxy-prostaglandin J2 [extracellular]. Transport (ATP-Dependent) into Extracellular Space, encoded by ABCC1 or ABCC4. PMID 12835412, 18353444. Closed in the default model.
- 11-dehydro-thromboxane B2 [cytosol] + ATP [cytosol] + H2O [cytosol] => ADP [cytosol] + H+ [cytosol] + Pi [cytosol] + 11-dehydro-thromboxane B2 [extracellular]. Transport (ATP-Dependent) into Extracellular Space (EC 3.6.3.44), encoded by ABCC1 or ABCC4. PMID 12835412, 18353444.
- quinonoid dihydrobiopterin [extracellular] <=> quinonoid dihydrobiopterin [cytosol]. Transport by Ent1/Ent2 into Extracellular Space, encoded by SLC29A1 or SLC29A2. PMID 20956085.
- ATP [cytosol] + H2O [cytosol] + sphingosine-1-phosphate [cytosol] => ADP [cytosol] + H+ [cytosol] + Pi [cytosol] + sphingosine-1-phosphate [extracellular]. Export Mediated by ATP Binding Cassette (ABC) Transporters (EC 3.6.3.44), encoded by ABCC1 or ABCA1. Closed in the default model.
- tyramine [cytosol] => tyramine [extracellular]. Tyraminium Transport, Cytosol (EC 3.6.3.44), encoded by SLC22A2 or SLC22A3 or SLC22A1. PMID 16722235. Closed in the default model.
- 1,3-diaminopropane [cytosol] <=> 1,3-diaminopropane [extracellular]. Facilitated Diffusion Through Uniport Octs Transporters into Extracellular Space, encoded by SLC22A2 or SLC22A3 or SLC22A1. PMID 23458604, 21128598.
- 3,4-dihydroxyphenylacetate [cytosol] <=> 3,4-dihydroxyphenylacetate [extracellular]. (3, 4-Dihydroxyphenyl)Acetate (Dopac) Transport, Cytosol, encoded by SLC22A8 or SLC22A6. PMID 14737013.
- 3,4-dihydroxymandelate [cytosol] <=> 3,4-dihydroxymandelate [extracellular]. 3, 4-Dihydroxymandelate Transport, Cytosol, encoded by SLC22A8 or SLC22A6. PMID 14737013.
- 5-methoxytryptophol [cytosol] <=> 5-methoxytryptophol [extracellular]. 5-Methoxytryptophol Transport, Cytosol, encoded by SLC22A8 or SLC22A6. PMID 14737013.
- isobutyrylglycine [mitochondria] => isobutyrylglycine [cytosol]. Transport of Isobutyrylglycine into Cytosol, no gene assigned. PMID 20836999. Closed in the default model.
- isobutyrylglycine [cytosol] => isobutyrylglycine [extracellular]. Transport of Isobutyrylglycine into Extracellular Space (EC 3.1.2.2), no gene assigned. PMID 20836999. Closed in the default model.
- N-acetyl-L-cysteine [mitochondria] <=> N-acetyl-L-cysteine [cytosol]. Transport of N-Acetyl-L-Cysteine into Cytosol, no gene assigned.
- N-acetyl-L-cysteine [cytosol] <=> N-acetyl-L-cysteine [extracellular]. Transport of N-Acetyl-L-Cysteine into Extracellular Space, no gene assigned.
- 4-coumarate [mitochondria] => 4-coumarate [cytosol]. Transport of Trans-4-Coumarate, Mitochondrial, no gene assigned. Closed in the default model.
- 4-hydroxybenzoate [cytosol] => 4-hydroxybenzoate [extracellular]. Transport of 4-Hydroxybenzoate, Extracellular Space, no gene assigned.
- succinate semialdehyde [mitochondria] => succinate semialdehyde [cytosol]. Transport of Succinic Semialdehyde, Mitochondrial, no gene assigned. Closed in the default model.
- succinate semialdehyde [cytosol] => succinate semialdehyde [extracellular]. Transport of Succinic Semialdehyde, Extracellular Space (EC 3.1.2.2), no gene assigned. Closed in the default model.
- 15(R)-HEPE [endoplasmic reticulum] + ATP [endoplasmic reticulum] + H2O [endoplasmic reticulum] => 15(R)-HEPE [cytosol] + ADP [endoplasmic reticulum] + H+ [endoplasmic reticulum] + Pi [endoplasmic reticulum]. Transport of 15(R)-HEPE, Endoplasmatic Reticulum, Active Transport, no gene assigned. PMID 24653705, 9831619, 5555776, 23104810. Closed in the default model.
- 15(R)-HEPE [cytosol] + ATP [cytosol] + H2O [cytosol] => ADP [cytosol] + H+ [cytosol] + Pi [cytosol] + 15(R)-HEPE [extracellular]. Transport of 15(R)-HEPE, Extracellular Space, Active Transport (EC 3.1.2.2), no gene assigned. PMID 24653705, 9831619, 5555776, 23104810.
- ecgonine-methyl ester [endoplasmic reticulum] <=> ecgonine-methyl ester [cytosol]. Transport of Succinic Semialdehyde, Mitochondrial, no gene assigned.
- ecgonine-methyl ester [cytosol] <=> ecgonine-methyl ester [extracellular]. Transport of Succinic Semialdehyde, Extracellular Space, no gene assigned.
- 12-hydroxy-arachidonate [endoplasmic reticulum] + ATP [endoplasmic reticulum] + H2O [endoplasmic reticulum] => ADP [endoplasmic reticulum] + H+ [endoplasmic reticulum] + Pi [endoplasmic reticulum] + 12-hydroxy-arachidonate [cytosol]. Transport of 12 Hydroxy Arachidonic Acid, Endoplasmatic Reticulum, Active Transport, no gene assigned. PMID 9831619, 5555776, 23104810.
- ATP [cytosol] + H2O [cytosol] + 12-hydroxy-arachidonate [cytosol] => ADP [cytosol] + H+ [cytosol] + Pi [cytosol] + 12-hydroxy-arachidonate [extracellular]. Transport of 12 Hydroxy Arachidonic Acid, Extracellular Space, Active Transport, no gene assigned. PMID 9831619, 5555776, 23104810.
- 18-hydroxy-arachidonate [endoplasmic reticulum] + ATP [endoplasmic reticulum] + H2O [endoplasmic reticulum] => ADP [endoplasmic reticulum] + H+ [endoplasmic reticulum] + Pi [endoplasmic reticulum] + 18-hydroxy-arachidonate [cytosol]. Transport of 18 Hydroxy Arachidonic Acid, Endoplasmatic Reticulum, Active Transport, no gene assigned. PMID 9831619, 5555776, 23104810.
- ATP [cytosol] + H2O [cytosol] + 18-hydroxy-arachidonate [cytosol] => ADP [cytosol] + H+ [cytosol] + Pi [cytosol] + 18-hydroxy-arachidonate [extracellular]. Transport of 18 Hydroxy Arachidonic Acid, Extracellular Space, Active Transport, no gene assigned. PMID 9831619, 5555776, 23104810.
- squalene [endoplasmic reticulum] => squalene [cytosol]. Transport of Squalene, Endoplasmatic Reticulum, within Chylomicron, no gene assigned. PMID 10998465. MetaNetX MNXR104530. Closed in the default model.
- squalene [cytosol] => squalene [extracellular]. Transport of Squalene, Extracellular Space, within Chylomicron, no gene assigned. PMID 10998465.
- 5-guanidino-2-oxopentanoate [peroxisome] <=> 5-guanidino-2-oxopentanoate [cytosol]. Transport of 5-Guanidino-2-Oxopentanoic Acid, Peroxisomal, no gene assigned.
- 5-guanidino-2-oxopentanoate [cytosol] <=> 5-guanidino-2-oxopentanoate [extracellular]. Transport of 5-Guanidino-2-Oxopentanoic Acid, Extracellular, no gene assigned.
- ATP [cytosol] + dehydroepiandrosterone [cytosol] + H2O [cytosol] => ADP [cytosol] + H+ [cytosol] + Pi [cytosol] + dehydroepiandrosterone [extracellular]. Transport of 3Beta-Hydroxyandrost-5-En-17-One, no gene assigned. PMID 15448171.
- 16alpha-hydroxydehydroepiandrosterone [endoplasmic reticulum] + ATP [cytosol] + H2O [cytosol] => ADP [cytosol] + H+ [cytosol] + Pi [cytosol] + 16alpha-hydroxydehydroepiandrosterone [cytosol]. Transport of 16Alpha-Hydroxydehydroepiandrosterone, Endoplasmatic Reticulum, no gene assigned. PMID 15290871.
- ATP [cytosol] + H2O [cytosol] + 16alpha-hydroxydehydroepiandrosterone [cytosol] => ADP [cytosol] + H+ [cytosol] + Pi [cytosol] + 16alpha-hydroxydehydroepiandrosterone [extracellular]. Transport of 16Alpha-Hydroxydehydroepiandrosterone, Extracellular, encoded by ABCB1. PMID 15290871.
- 5alpha-androstane-3,17-dione [endoplasmic reticulum] + ATP [cytosol] + H2O [cytosol] => 5alpha-androstane-3,17-dione [cytosol] + ADP [cytosol] + H+ [cytosol] + Pi [cytosol]. Transport of 5Alpha-Androstane-3, 17-Dione, Endoplasmatic Reticulum, no gene assigned. PMID 15290871. Closed in the default model.
- 5alpha-androstane-3,17-dione [cytosol] + ATP [cytosol] + H2O [cytosol] => ADP [cytosol] + H+ [cytosol] + Pi [cytosol] + 5alpha-androstane-3,17-dione [extracellular]. Transport of 5Alpha-Androstane-3, 17-Dione, Extracellular, encoded by ABCB1. PMID 15290871.
- ATP [cytosol] + estrone [cytosol] + H2O [cytosol] => ADP [cytosol] + H+ [cytosol] + Pi [cytosol] + estrone [extracellular]. Transport of Estrone, Extracellular, no gene assigned. PMID 15290871, 11105986.
- 2-hydroxyestrone [cytosol] + ATP [cytosol] + H2O [cytosol] => ADP [cytosol] + H+ [cytosol] + Pi [cytosol] + 2-hydroxyestrone [extracellular]. Transport of 2-Hydroxyestrone, Extracellular, no gene assigned. PMID 15290871, 11105986.
- cholesterol-ester-palm [endoplasmic reticulum] => cholesterol-ester-palm [cytosol]. Transport of Cholesterol-Ester-Palm, Endoplasmatic Reticulum, within Lipoproteins, no gene assigned. PMID 10998465. Closed in the default model.
- cholesterol-ester-palm [cytosol] => cholesterol-ester-palm [extracellular]. Transport of Cholesterol-Ester-Palm, Extracellular Space, within Lipoproteins, no gene assigned. PMID 10998465. Closed in the default model.
- 24-hydroxycholesterol [endoplasmic reticulum] => 24-hydroxycholesterol [cytosol]. Transport of (24S)-24-Hydroxycholesterol, Endoplasmatic Reticulum, within Lipoproteins, no gene assigned. PMID 10998465. Closed in the default model.
- 24-hydroxycholesterol [cytosol] => 24-hydroxycholesterol [extracellular]. Transport of (24S)-24-Hydroxycholesterol, Extracellular Space, within Lipoproteins, no gene assigned. PMID 10998465.
- 25-hydroxycholesterol [endoplasmic reticulum] => 25-hydroxycholesterol [cytosol]. Transport of 25-Hydroxycholesterol, Endoplasmatic Reticulum, within Lipoproteins, no gene assigned. PMID 10998465.
- 25-hydroxycholesterol [cytosol] => 25-hydroxycholesterol [extracellular]. Transport of 25-Hydroxycholesterol, Extracellular Space, within Lipoproteins, no gene assigned. PMID 10998465.
- desmosterol [endoplasmic reticulum] => desmosterol [cytosol]. Transport of Desmosterol, Endoplasmatic Reticulum, within Lipoproteins, no gene assigned. PMID 10998465. Closed in the default model.